One subsystem of Psychrobacter_cryohalolentis_S24_bc20_testmultiplegenomes (TheMEMOLab/SalmonMicrobialGenomeAtlas_SMGA), a genome-scale metabolic model of Psychrobacter cryohalolentis: 3 reactions and 3 genes.
The model file names no subsystems; reactions are grouped by the subsystem or pathway that their identifiers have in BiGG, VMH, KEGG or MetaCyc, so a group may be only a fragment of its pathway.

reaction | equation | compartment | EC | gene rule | PMID
glutamate racemase | L-Glutamate <=> D-Glutamate | cytosol | 5.1.1.3 | Psychrobacter_cryohalolentis_S24_bc20__testmultiplegenomes.RAST.CDS.2435 | -
UDP N acetylmuramoyl L alanine D glutamate ligaseADP forming | ATP + D-Glutamate + UDP-N-acetylmuramoyl-L-alanine => H+ + ADP + Phosphate + UDP-N-acetylmuramoyl-L-alanyl-D-glutamate | cytosol | 6.3.2.9 | Psychrobacter_cryohalolentis_S24_bc20__testmultiplegenomes.RAST.CDS.2542 | -
UDP N acetylmuramate L alanine ligase ADP forming | ATP + L-Alanine + UDP-N-acetylmuramate => H+ + ADP + Phosphate + UDP-N-acetylmuramoyl-L-alanine | cytosol | 6.3.2.8 | Psychrobacter_cryohalolentis_S24_bc20__testmultiplegenomes.RAST.CDS.2206 | -

Genes: Psychrobacter_cryohalolentis_S24_bc20__testmultiplegenomes.RAST.CDS.2435, Psychrobacter_cryohalolentis_S24_bc20__testmultiplegenomes.RAST.CDS.2542, Psychrobacter_cryohalolentis_S24_bc20__testmultiplegenomes.RAST.CDS.2206

Subsystem: D-Glutamine and D-glutamate metabolism